Cardiolipin Biosynthesis CL(16:0/18:2(9Z,12Z)/18:2(9Z,12Z)/20:4(8Z,11Z,14Z,17Z)) (SMP0098564, PW099587)

Organism: Drosophila melanogaster
Category: Metabolite Pathway / Metabolic

Summary:
Cardiolipin (CL) is an important component of the inner mitochondrial membrane where it constitutes about 20% of the total lipid composition. It is essential for the optimal function of numerous enzymes that are involved in mitochondrial energy metabolism (Wikipedia). Cardiolipin biosynthesis occurs mainly in the mitochondria, but there also exists an alternative synthesis route for CDP-diacylglycerol that takes place in the endoplasmic reticulum. This second route may supplement this pathway. All membrane-localized enzymes are coloured dark green in the image. First, dihydroxyacetone phosphate (or glycerone phosphate) from glycolysis is used by the cytosolic enzyme glycerol-3-phosphate dehydrogenase [NAD(+)] to synthesize sn-glycerol 3-phosphate. Second, the mitochondrial outer membrane enzyme glycerol-3-phosphate acyltransferase esterifies an acyl-group to the sn-1 position of sn-glycerol 3-phosphate to form 1-acyl-sn-glycerol 3-phosphate (lysophosphatidic acid or LPA). Third, the enzyme 1-acyl-sn-glycerol-3-phosphate acyltransferase converts LPA into phosphatidic acid (PA or 1,2-diacyl-sn-glycerol 3-phosphate) by esterifying an acyl-group to the sn-2 position of the glycerol backbone. PA is then transferred to the inner mitochondrial membrane to continue cardiolipin synthesis. Fourth, magnesium-dependent phosphatidate cytidylyltransferase catalyzes the conversion of PA into CDP-diacylglycerol. Fifth, CDP-diacylglycerol--glycerol-3-phosphate 3-phosphatidyltransferase synthesizes phosphatidylglycerophosphate (PGP). Sixth, phosphatidylglycerophosphatase and protein-tyrosine phosphatase dephosphorylates PGP to form phosphatidylglycerol (PG). Last, cardiolipin synthase catalyzes the synthesis of cardiolipin by transferring a phosphatidyl group from a second CDP-diacylglycerol to PG. It requires a divalent metal cation cofactor.

Steps:
1. NADH + Dihydroxyacetone phosphate + Hydrogen Ion => NAD + Glycerol 3-phosphate; enzyme: Glycerol-3-phosphate dehydrogenase [NAD(+)], cytoplasmic (Gpdh)
2. Palmityl-CoA + Glycerol 3-phosphate => Coenzyme A + LPA(16:0/0:0); enzyme: BcDNA.GH07066 (mino)
3. Linoleoyl-CoA + LPA(16:0/0:0) => Coenzyme A + PA(16:0/18:2(9Z,12Z)); enzyme: 1-acyl-sn-glycerol-3-phosphate acyltransferase (Agpat1)
4. Transport: PA(16:0/18:2(9Z,12Z)) [Mitochondrial Outer Membrane] => PA(16:0/18:2(9Z,12Z)) [Mitochondrial Inner Membrane]
5. Cytidine triphosphate + PA(16:0/18:2(9Z,12Z)) => CDP-DG(16:0/18:2(9Z,12Z)) + Pyrophosphate; enzyme: Phosphatidate cytidylyltransferase (CdsA-RA); EC 2.7.7.41
6. CDP-DG(16:0/18:2(9Z,12Z)) + Glycerol 3-phosphate => Cytidine monophosphate + PGP(16:0/18:2(9Z,12Z)); enzyme: CDP-diacylglycerol--glycerol-3-phosphate 3-phosphatidyltransferase (PL D); EC 2.7.8.5
7. Water + PGP(16:0/18:2(9Z,12Z)) => PG(16:0/18:2(9Z,12Z)) + Phosphate; enzyme: Phosphatidylglycerophosphatase and protein-tyrosine phosphatase 1 (PTPMT1)
8. CDP-DG(18:2(9Z,12Z)/20:4(8Z,11Z,14Z,17Z)) + PG(16:0/18:2(9Z,12Z)) => Cytidine monophosphate + CL(16:0/18:2(9Z,12Z)/18:2(9Z,12Z)/20:4(8Z,11Z,14Z,17Z)); enzyme: Probable cardiolipin synthase (CMP-forming) (CLS)

Linked pathways:
Glycolysis via Dihydroxyacetone phosphate

Proteins:
Phosphatidate cytidylyltransferase (CdsA-RA, B6IDT4); BcDNA.GH07066 (mino, Q9Y137); 1-acyl-sn-glycerol-3-phosphate acyltransferase (Agpat1, Q9VYJ4); Glycerol-3-phosphate dehydrogenase [NAD(+)], cytoplasmic (Gpdh, Q9VML0); CDP-diacylglycerol--glycerol-3-phosphate 3-phosphatidyltransferase (PL D, Q9VE36); Phosphatidylglycerophosphatase and protein-tyrosine phosphatase 1 (PTPMT1, Q9VCI6); Probable cardiolipin synthase (CMP-forming) (CLS, Q9VBN4)

Metabolites:
CDP-DG(16:0/18:2(9Z,12Z)); CDP-DG(18:2(9Z,12Z)/20:4(8Z,11Z,14Z,17Z)); CL(16:0/18:2(9Z,12Z)/18:2(9Z,12Z)/20:4(8Z,11Z,14Z,17Z)); Coenzyme A; Cytidine monophosphate; Cytidine triphosphate; Dihydroxyacetone phosphate; Glycerol 3-phosphate; Hydrogen Ion; LPA(16:0/0:0); Linoleoyl-CoA; NAD; NADH; PA(16:0/18:2(9Z,12Z)); PG(16:0/18:2(9Z,12Z)); PGP(16:0/18:2(9Z,12Z)); Palmityl-CoA; Phosphate; Pyrophosphate; Water

References:
PMID 21676256, PMID 22409430, PMID 21985965, PMID 10731132, PMID 12537568, PMID 12537572